Cecum.out.p_ctg.gfa.seq.fa.len.circular.fa.045 (ParkinsonLab/ChickenGIT_modeling): ethylene biosynthesis II (microbes)
Organism: an organism or community that the file does not name
6 reactions and 1 gene.

- H2O + NAD + L-Glutamate5-semialdehyde => 2 H+ + NADH + L-Glutamate in the cytosol. L-Glutamate 5-semialdehyde:NAD+ oxidoreductase (EC 1.2.1.88, 1.5.1.12), encoded by Cecum_out_p_ctg_gfa_seq_fa_len_circular__1159618_1158191.
- 2 H2O + NAD + 1-Pyrroline-5-carboxylate => H+ + NADH + L-Glutamate in the cytosol. (S)-1-pyrroline-5-carboxylate:NAD+ oxidoreductase (EC 1.2.1.88, 1.5.1.12), encoded by Cecum_out_p_ctg_gfa_seq_fa_len_circular__1159618_1158191.
- 2 H2O + NADP + 1-Pyrroline-5-carboxylate => H+ + L-Glutamate + NADPH in the cytosol. (S)-1-pyrroline-5-carboxylate:NADP+ oxidoreductase (EC 1.2.1.88, 1.5.1.12), encoded by Cecum_out_p_ctg_gfa_seq_fa_len_circular__1159618_1158191.
- 2 H2O + NAD + 3-Hydroxy-L-1-pyrroline-5-carboxylate <=> H+ + NADH + 4-Hydroxy-L-glutamate in the cytosol. L-1-Pyrroline-3-hydroxy-5-carboxylate:NAD+ oxidoreductase (EC 1.2.1.88, 1.5.1.12), encoded by Cecum_out_p_ctg_gfa_seq_fa_len_circular__1159618_1158191.
- 2 H2O + NADP + 3-Hydroxy-L-1-pyrroline-5-carboxylate <=> H+ + NADPH + 4-Hydroxy-L-glutamate in the cytosol. L-1-Pyrroline-3-hydroxy-5-carboxylate:NADP+ oxidoreductase (EC 1.2.1.88, 1.5.1.12), encoded by Cecum_out_p_ctg_gfa_seq_fa_len_circular__1159618_1158191.
- 2 H+ + NADH + 4-Hydroxy-L-glutamate <=> H2O + NAD + L-4-Hydroxyglutamatesemialdehyde in the cytosol. L-erythro-4-Hydroxyglutamate:NAD+ oxidoreductase (EC 1.2.1.88, 1.5.1.12), encoded by Cecum_out_p_ctg_gfa_seq_fa_len_circular__1159618_1158191.